Lysine biosynthesis in Firmicutes bacterium CAG:194 (metagenomic species pangenome msp_0168)
Subsystem of Gut microbiome atlas model msp_0168, a genome-scale metabolic model of Firmicutes bacterium CAG:194 (metagenomic species pangenome msp_0168). It holds 14 reactions.
The model file names no subsystems; reactions are grouped by the subsystem or pathway that their identifiers have in BiGG, VMH, KEGG or MetaCyc, so a group may be only a fragment of its pathway.

1. 2-Hydroxybutane-1,2,4-tricarboxylate 2-oxoglutarate-lyase (rxn00202), EC 2.3.3.14, 4.1.3.21
   H2O + Acetyl-CoA + 2-Oxoglutarate => CoA + H+ + Homocitrate  (cytosol)

2. L-2-Aminoadipate:2-oxoglutarate aminotransferase (rxn01423), EC 2.6.1.39
   2-Oxoglutarate + L-2-Aminoadipate <=> L-Glutamate + 2-Oxoadipate  (cytosol)

3. Acetyl-L,L-diaminopimelate aminotransferase (rxn03086), EC 2.6.1.-
   2-Oxoglutarate + N-acetyl-LL-2,6-diaminopimelate <=> L-Glutamate + L-2-Acetamido-6-oxopimelate  (cytosol)

4. N-Succinyl-L-2,6-diaminoheptanedioate:2-ocoglytarate (rxn03087), EC 2.6.1.17
   2-Oxoglutarate + N-Succinyl-L-2,6-diaminopimelate <=> L-Glutamate + N-Succinyl-L-2-amino-6-oxopimelate  (cytosol)

5. Acetyl-CoA:L-2,3,4,5-tetrahydrodipicolinate N2-acetyltransferase (rxn03030), EC 2.3.1.89
   H2O + Acetyl-CoA + tetrahydrodipicolinate <=> CoA + L-2-Acetamido-6-oxopimelate  (cytosol)

6. N6-Acetyl-LL-2,6-diaminoheptanedioate amidohydrolase (rxn01972), EC 3.5.1.47
   H2O + N-acetyl-LL-2,6-diaminopimelate => Acetate + LL-2,6-Diaminopimelate  (cytosol)

7. LL-2,6-Diaminoheptanedioate 2-epimerase (rxn01974), EC 5.1.1.7
   LL-2,6-Diaminopimelate <=> meso-2,6-Diaminopimelate  (cytosol)

8. meso-2,6-Diaminoheptanedioate carboxy-lyase (rxn00313), EC 4.1.1.20
   H+ + meso-2,6-Diaminopimelate => CO2 + L-Lysine  (cytosol)

9. meso-2,6-diaminoheptanedioate:NADP+ oxidoreductase (deaminating) (rxn01991), EC 1.4.1.16
   H2O + NADP + meso-2,6-Diaminopimelate <=> NADPH + NH3 + H+ + L-2-Amino-6-oxopimelate  (cytosol)

10. UDP-N-acetylmuramoyl-L-alanyl-D-glutamate:meso-2,6- (rxn02011), EC 6.3.2.13
   ATP + meso-2,6-Diaminopimelate + UDP-N-acetylmuramoyl-L-alanyl-D-glutamate => ADP + Phosphate + H+ + UDP-N-acetylmuramoyl-L-alanyl-D-gamma-glutamyl-meso-2-6-diaminopimelate  (cytosol)

11. UDP-N-acetylmuramoyl-L-alanyl-D-glutamyl-meso-2,6- (rxn03164), EC 6.3.2.10, 6.3.2.15
   ATP + Ala-Ala + UDP-N-acetylmuramoyl-L-alanyl-D-gamma-glutamyl-meso-2-6-diaminopimelate => ADP + Phosphate + H+ + UDP-N-acetylmuramoyl-L-alanyl-D-glutamyl-6-carboxy-L-lysyl-D-alanyl- D-alanine  (cytosol)

12. LL-2,6-diaminoheptanedioate:2-oxoglutarate aminotransferase (rxn07441), EC 2.6.1.83
   2-Oxoglutarate + LL-2,6-Diaminopimelate => H2O + L-Glutamate + H+ + tetrahydrodipicolinate  (cytosol)

13. 2,3,4,5-Tetrahydrodipicolinate:NAD+ oxidoreductase (rxn02928), EC 1.3.1.26
   NAD + tetrahydrodipicolinate <=> NADH + H+ + Dihydrodipicolinate  (cytosol)

14. 2,3,4,5-Tetrahydrodipicolinate:NADP+ oxidoreductase (rxn02929), EC 1.3.1.26
   NADP + tetrahydrodipicolinate <=> NADPH + H+ + Dihydrodipicolinate  (cytosol)